AGORA2 Escherichia coli MP021017 1: Urea cycle
Organism: Escherichia coli MP021017 1
8 reactions and 20 genes.

reaction | equation | compartment | EC | gene rule | PMID
ACGS: N-acetylglutamate synthase | Acetyl-CoA + L-glutamate → N-acetyl-L-glutamate(2-) + CoA + H+ | cytosol | 2.3.1.1 | 1116057.3.3419_1.peg | -
ACODAr: Acetylornithine deacetylase, reversible | N(2)-acetyl-L-ornithine + H2O ⇌ Acetate + Ornithine | cytosol | 3.5.1.14, 3.5.1.16 | 1116057.3.1528.peg or 1116057.3.2169_10.peg or 1116057.3.3251_14.peg or 1116057.3.3997.peg | -
GLYAMDTRc: Glycine Amidinotransferase, Cytosolic | L-arginine + Glycine ⇌ guanidinoacetic acid + Ornithine | cytosol | 2.1.4.1 | WP_000130189.1 or WP_001410759.1 or ECMP0210171_RS23575 or ECMP0210171_RS04985 or ECMP0210171_RS14850 or ECMP0210171_RS01080 | -
OCBT: ornithine carbamoyltransferase | Carbamoyl phosphate + Ornithine ⇌ L-citrulline + H+ + phosphate | cytosol | 2.1.3.3 | 1116057.3.5024_21.peg | -
ORNDC: Ornithine Decarboxylase | H+ + Ornithine → CO2 + Putrescine | cytosol | 4.1.1.17 | (WP_001326492.1 or ECMP0210171_RS04070 or ECMP0210171_RS18085) or (ECMP0210171_RS17360 or WP_001411004.1) | -
SPMS: Spermidine Synthase | S-Adenosylmethioninamine + Putrescine → 5-Methylthioadenosine + H+ + Spermidine | cytosol | 2.5.1.16 | ECMP0210171_RS01655 or WP_000818415.1 | -
AGPR: N-acetyl-g-glutamyl-phosphate reductase | 2-acetamido-5-oxopentanoate + NADP+ + phosphate ⇌ N-acetyl-L-gamma-glutamyl phosphate(3-) + H+ + NADPH | cytosol | 1.2.1.38 | 1116057.3.4713.peg | -
G5SADs: L-Glutamate 5-Semialdehyde Dehydratase (Spontaneous) | L-Glutamate 5-semialdehyde → 1-Pyrroline-5-carboxylate + H2O + H+ | cytosol | - | - | -